Valine, leucine and isoleucine biosynthesis in Campylobacter jejuni 32488
Subsystem of 1338035.3 (emmamglass/PATHGENN), a genome-scale metabolic model of Campylobacter jejuni 32488. It holds 16 reactions and 9 genes.
The model file names no subsystems; reactions are grouped by the subsystem or pathway that their identifiers have in BiGG, VMH, KEGG or MetaCyc, so a group may be only a fragment of its pathway.
Identifiers like cjw:PJ18_08730 are KEGG genes, often of other species, which seem to stand in for this genome's matching genes.

reaction | equation | compartment | EC | gene rule | PMID
rxn32196_c: (R)-2-Methylmalate Hydro-Lyase | D-Citramalate ⇌ H2O + Citraconate | cytosol | 4.2.1.35 | cje:Cj1717c or cje:Cj1716c | -
rxn33387_c: 2-methylmaleate hydratase | Citraconate + H2O ⇌ D-erythro-3-Methylmalate | cytosol | - | cje:Cj1717c or cje:Cj1716c | -
rxn32091_c: (2R,3S)-3-methylmalate:NAD+ oxidoreductase | NAD + D-erythro-3-Methylmalate → NADH + CO2 + 2-Oxobutyrate | cytosol | 1.1.1.85 | cjw:PJ18_08730 | -
rxn27667_c: Acetolactate Synthase | Pyruvate + H+ + 2-Oxobutyrate ⇌ CO2 + 2-Aceto-2-hydroxybutanoate | cytosol | 2.2.1.6 | cje:Cj0575 or cjz:M635_07235 | -
rxn32798_c: (S)-2-Aceto-2-hydroxybutanoate:NADP+ oxidoreductase (isomerizing) | 2-Aceto-2-hydroxybutanoate ⇌ (R)-3-Hydroxy-3-methyl-2-oxopentanoate | cytosol | 1.1.1.86, 5.4.99.3 | cjl:PJ17_03060 | -
rxn31982_c: (R)-2,3-Dihydroxy-3-methylpentanoate:NADP+ oxidoreductase | NADP + 2,3-Dihydroxy-3-methylvalerate ⇌ NADPH + H+ + (R)-3-Hydroxy-3-methyl-2-oxopentanoate | cytosol | 1.1.1.86 | cjl:PJ17_03060 | -
rxn33015_c: Isopropylmalate Isomerase | 3-Isopropylmalate ⇌ H2O + 2-Isopropylmaleate | cytosol | 4.2.1.33 | cje:Cj1717c or cje:Cj1716c | -
rxn27543_c: Isopropylmalate Isomerase | 2-Isopropylmalate ⇌ 2-Isopropylmaleate + H2O | cytosol | 4.2.1.33 | cje:Cj1717c or cje:Cj1716c | -
rxn30334_c: (S)-2-acetolactate pyruvate-lyase (carboxylating) | 2 Pyruvate + H+ → CO2 + (2S)-2-hydroxy-2-methyl-3-oxobutanoate | cytosol | 2.2.1.6, 4.1.3.18 | cje:Cj0575 or cjz:M635_07235 | -
rxn35351_c: (R)-2,3-Dihydroxy-3-methylbutanoate:NADP+ oxidoreductase (isomerizing) | NADPH + H+ + (2S)-2-hydroxy-2-methyl-3-oxobutanoate ⇌ NADP + (2R)-2,3-dihydroxy-3-methylbutanoate | cytosol | 1.1.1.86 | cjl:PJ17_03060 | -
rxn35527_c: (R)-2,3-Dihydroxy-3-methylbutanoate hydro-lyase | (2R)-2,3-dihydroxy-3-methylbutanoate → 3-Methyl-2-oxobutanoate + H2O | cytosol | 4.2.1.9 | cje:Cj0013 | -
rxn30151_c: 2-Isopropylmalate Synthase | H2O + Acetyl-CoA + 3-Methyl-2-oxobutanoate → CoA + H+ + 2-Isopropylmalate | cytosol | 2.3.3.13, 4.1.3.12 | cjz:M635_07065 or cjz:M635_04310 | -
rxn32500_c: (S)-2-Acetolactate methylmutase | (2S)-2-hydroxy-2-methyl-3-oxobutanoate ⇌ 2-Oxo-3-hydroxyisovalerate | cytosol | 1.1.1.86, 5.4.99.3 | cjl:PJ17_03060 | -
rxn31783_c: (R)-2,3-Dihydroxy-3-methylbutanoate:NADP+ oxidoreductase | NADP + 2,3-Dihydroxy-isovalerate ⇌ NADPH + H+ + 2-Oxo-3-hydroxyisovalerate | cytosol | 1.1.1.86 | cjl:PJ17_03060 | -
rxn27818_c: Dihydroxy-Acid Dehydratase | 2,3-Dihydroxy-3-methylvalerate → 3MOP + H2O | cytosol | 4.2.1.9 | cje:Cj0013 | -
rxn37956_c: (2R,3S)-3-isopropylmalate:NAD+ oxidoreductase | NAD + 3-Isopropylmalate ⇌ 2-isopropyl-3-oxosuccinate + NADH + H+ | cytosol | 1.1.1.85 | cjw:PJ18_08730 | -